Pentose and glucuronate interconversions in Bacillus thuringiensis serovar chinensis CT 43
Subsystem of AGORA2 Bacillus thuringiensis serovar chinensis CT 43, a genome-scale metabolic model of Bacillus thuringiensis serovar chinensis CT 43, version 2.01. It holds 3 reactions and 5 genes.

- L-arabinitol + NADP+ ⇌ L-arabinose + H+ + NADPH in the cytosol. L-arabinitol:NADP oxidoreductase (EC 1.1.1.21), encoded by CT43_RS25860 or CT43_RS01040 or CT43_RS16820 or CT43_RS20710. MetaNetX MNXR757.
- L-Ribulose 5-phosphate ⇌ L-Xylulose 5-phosphate in the cytosol. L-ribulose-5-phosphate 3-epimerase (EC 5.1.3.22, 5.-.-.-), encoded by 541229.3.3979_38.peg. MetaNetX MNXR5347.
- H2O + 2 NAD+ + UDPglucose ⇌ 3 H+ + 2 NADH + UDP-D-glucuronate in the cytosol. UDPglucoseNAD+ oxidoreductase (EC 1.1.1.22), no gene assigned. MetaNetX MNXR70030.

Genes: CT43_RS25860, CT43_RS01040, CT43_RS16820, CT43_RS20710, 541229.3.3979_38.peg